Porphyrin and chlorophyll metabolism in an organism or community that the file does not name
Subsystem of FSW8-bin-3_model_KBase_model (celawson87/reverseEcology), a genome-scale metabolic model of an organism or community that the file does not name. It holds 3 reactions and 4 genes.
The model file names no subsystems; reactions are grouped by the subsystem or pathway that their identifiers have in BiGG, VMH, KEGG or MetaCyc, so a group may be only a fragment of its pathway.

1. (S)-4-Amino-5-oxopentanoate 4,5-aminomutase (rxn01629_c0), EC 5.4.3.8
   5-Aminolevulinate <-> L-Glutamate1-semialdehyde  (cytosol_0)
   Genes: FSW8-bin-3.genome.CDS.1793

2. protoheme IX farnesyltransferase (rxn08707_c0), EC 2.5.1.-
   H2O + Heme + Farnesyldiphosphate <-> PPi + H+ + hemeO  (cytosol_0)
   Genes: FSW8-bin-3.genome.CDS.1896

3. Coproporphyrinogen:oxygen oxidoreductase(decarboxylating) (rxn02303_c0), EC 1.3.3.3
   O2 + 2 H+ + CoproporphyrinogenIII <-> 2 H2O + 2 CO2 + ProtoporphyrinogenIX  (cytosol_0)
   Genes: FSW8-bin-3.genome.CDS.2416 or FSW8-bin-3.genome.CDS.2415